Pentose and glucuronate interconversions in Nocardia seriolae
Subsystem of KBase model GCF_001865855.1, a genome-scale metabolic model of Nocardia seriolae. It holds 4 reactions and 6 genes.
The model file names no subsystems; reactions are grouped by the subsystem or pathway that their identifiers have in BiGG, VMH, KEGG or MetaCyc, so a group may be only a fragment of its pathway.

- ATP + D-Lyxulose ⇌ ADP + H+ + D-Xylulose5-phosphate in the cytosol. ATP:D-xylulose 5-phosphotransferase (EC 2.7.1.17), encoded by NS506_RS33175.
- UTP + Glucose-1-phosphate ⇌ PPi + UDP-glucose in the cytosol. UTP:alpha-D-glucose-1-phosphate uridylyltransferase (EC 2.7.7.9), encoded by NS506_RS07515 and NS506_RS16345.
- NAD + D-Mannonate ⇌ NADH + H+ + D-Fructuronate in the cytosol. D-Mannonate:NAD+ 5-oxidoreductase (EC 1.1.1.57), encoded by NS506_RS19140.
- NADP + L-Lyxitol ⇌ NADPH + H+ + L-Arabinose in the cytosol. L-Arabitol:NADP+ 1-oxidoreductase (EC 1.1.1.21), encoded by NS506_RS10510 and NS506_RS37700.